Biotin metabolism in Thermovibrio ammonificans HB-1
Subsystem of KBase model GCF_000185805.1, a genome-scale metabolic model of Thermovibrio ammonificans HB-1. It holds 4 reactions and 4 genes.
The model file names no subsystems; reactions are grouped by the subsystem or pathway that their identifiers have in BiGG, VMH, KEGG or MetaCyc, so a group may be only a fragment of its pathway.

- ATP + CoA + Pimelate => PPi + AMP + H+ + Pimeloyl-CoA in the cytosol. 6-Carboxyhyxanoate:CoA ligase (AMP-forming) (EC 6.2.1.14), encoded by THEAM_RS04195.
- L-Alanine + H+ + Pimeloyl-CoA => CoA + CO2 + 8-Amino-7-oxononanoate in the cytosol. 6-Carboxyhexanoyl-CoA:L-alanine C-carboxyhexanoyltransferase (decarboxylating) (EC 2.3.1.47), encoded by THEAM_RS04990.
- S-Adenosyl-L-methionine + 8-Amino-7-oxononanoate <=> 7-8-Diaminononanoate + S-Adenosyl-4-methylthio-2-oxobutanoate in the cytosol. S-Adenosyl-L-methionine:8-amino-7-oxononanoate aminotransferase (EC 2.6.1.62), encoded by THEAM_RS07160.
- ATP + CO2 + 7-8-Diaminononanoate => ADP + Phosphate + 3 H+ + Dethiobiotin in the cytosol. 7,8-Diaminononanoate:carbon-dioxide cyclo-ligase (EC 6.3.3.3), encoded by THEAM_RS05805.

Genes: THEAM_RS07160, THEAM_RS04195, THEAM_RS05805, THEAM_RS04990